One subsystem of Path2Models BMID000000141472, a genome-scale metabolic model of Listeria monocytogenes serotype 4a (strain HCC23): 1 reaction and 3 genes.
The model assigns no subsystems; reactions are grouped by the KEGG pathway of their KEGG reaction, so a group may be only a fragment of its pathway. Arrows are two-way because the pipeline did not curate directions.

1. sedoheptulose-7-phosphate:D-glyceraldehyde-3-phosphate glycolaldehydetransferase, EC 2.2.1.-, 2.2.1.1
   sedoheptulose 7-phosphate(2-) + 1-deoxy-1-imino-D-erythrose 4-phosphate <-> 3-amino-3-deoxy-D-fructose 6-phosphate + D-ribose 5-phosphate  (intracellular)
   Genes: LMHCC_1265 or LMHCC_2292 or LMHCC_2874
   KEGG R06590

Subsystem: Biosynthesis of ansamycins